SRR22360815_bin.18 (ParkinsonLab/Chicken_microbiome): Purine metabolism
Organism: an organism or community that the file does not name
20 reactions.
The model file names no subsystems; reactions are grouped by the subsystem or pathway that their identifiers have in BiGG, VMH, KEGG or MetaCyc, so a group may be only a fragment of its pathway.

1. ATP:adenosine 5'-phosphotransferase (rxn00134_c0), EC 2.7.1.20, 2.7.1.74
   ATP + Adenosine -> H+ + ADP + AMP  (cytosol)

2. nucleoside-triphosphate:AMP phosphotransferase (rxn00240_c0), EC 2.7.4.10
   H+ + AMP + NTP <-> ADP + NDP  (cytosol)

3. GTP:pyruvate 2-O-phosphotransferase (rxn00304_c0), EC 2.7.1.40
   H+ + GDP + Phosphoenolpyruvate -> Pyruvate + GTP  (cytosol)

4. Ribose-5-phosphate:ammonia ligase (ADP-forming) (rxn00774_c0), EC 6.3.4.7
   ATP + NH3 + ribose-5-phosphate -> Phosphate + H+ + ADP + 5-Phosphoribosylamine  (cytosol)

5. 5-Phospho-D-ribosylamine:glycine ligase (ADP-forming) (rxn02895_c0), EC 6.3.4.13
   ATP + Glycine + 5-Phosphoribosylamine -> Phosphate + H+ + ADP + GAR  (cytosol)

6. 10-Formyltetrahydrofolate:5'-phosphoribosylglycinamide formyltransferase (rxn03004_c0), EC 2.1.2.2
   10-Formyltetrahydrofolate + GAR <-> H+ + Tetrahydrofolate + N-Formyl-GAR  (cytosol)

7. 10-Formyltetrahydrofolate:5'-phosphoribosyl-5-amino-4-imidazolecarboxamide formyltransferase (rxn03137_c0), EC 2.1.2.3
   10-Formyltetrahydrofolate + AICAR <-> Tetrahydrofolate + FAICAR  (cytosol)

8. IMP 1,2-hydrolase (decyclizing) (rxn00832_c0), EC 2.1.2.3, 3.5.4.10
   H2O + IMP <-> FAICAR  (cytosol)

9. 5'-Phosphoribosylformylglycinamide:L-glutamine amido-ligase (ADP-forming) (rxn03084_c0), EC 6.3.5.3
   H2O + ATP + L-Glutamine + N-Formyl-GAR -> Phosphate + H+ + ADP + L-Glutamate + 5'-Phosphoribosylformylglycinamidine  (cytosol)

10. 2-(Formamido)-N1-(5-phosphoribosyl)acetamidine cyclo-ligase (ADP-forming) (rxn02937_c0), EC 6.3.3.1
   ATP + 5'-Phosphoribosylformylglycinamidine -> Phosphate + H+ + ADP + AIR  (cytosol)

11. IMP:NAD+ oxidoreductase (rxn00834_c0), EC 1.1.1.205
   H2O + NAD + IMP <-> H+ + NADH + XMP  (cytosol)

12. Xanthosine-5'-phosphate:ammonia ligase (AMP-forming) (rxn00916_c0), EC 6.3.4.1, 6.3.5.2
   ATP + NH3 + XMP -> PPi + 3 H+ + AMP + GMP  (cytosol)

13. IMP:L-aspartate ligase (GDP-forming) (rxn00838_c0), EC 6.3.4.4
   GTP + L-Aspartate + IMP -> Phosphate + 2 H+ + GDP + Adenylosuccinate  (cytosol)

14. N6-(1,2-dicarboxyethyl)AMP AMP-lyase (fumarate-forming) (rxn00800_c0), EC 4.3.2.2
   Adenylosuccinate <-> AMP + Fumarate  (cytosol)

15. 1-(5'-Phosphoribosyl)-5-amino-4-(N-succinocarboxamide)-imidazole AMP-lyase (rxn03136_c0), EC 4.3.2.2
   SAICAR <-> H+ + Fumarate + AICAR  (cytosol)

16. ATP:dAMP phosphotransferase (rxn01127_c0), EC 2.7.4.13, 2.7.4.11
   H+ + ATP + dAMP <-> ADP + dADP  (cytosol)

17. dATP:pyruvate 2-O-phosphotransferase (rxn00840_c0), EC 2.7.1.40
   H+ + Phosphoenolpyruvate + dADP -> Pyruvate + dATP  (cytosol)

18. Adenosine:phosphate alpha-D-ribosyltransferase (rxn01138_c0), EC 2.4.2.1
   Phosphate + Adenosine <-> Ribose 1-phosphate + Adenine  (cytosol)

19. 1-(5-Phosphoribosyl)-5-amino-4-carboxyimidazole:L-aspartate ligase (ADP-forming) (rxn03147_c0), EC 6.3.2.6
   ATP + L-Aspartate + 5'-Phosphoribosyl-4-carboxy-5-aminoimidazole -> Phosphate + H+ + ADP + SAICAR  (cytosol)

20. 2'-Deoxyadenosine 5'-diphosphate:oxidized-thioredoxin 2'-oxidoreductase (rxn05231_c0), EC 1.17.4.1
   ADP + trdrd -> H2O + dADP + trdox  (cytosol)